Pentose phosphate pathway in Corynebacterium callunae DSM 20147
Subsystem of Path2Models BMID000000142624, a genome-scale metabolic model of Corynebacterium callunae DSM 20147. It holds 20 reactions and 18 genes.
The model assigns no subsystems; reactions are grouped by the KEGG pathway of their KEGG reaction, so a group may be only a fragment of its pathway. Arrows are two-way because the pipeline did not curate directions.

reaction | equation | compartment | EC | gene rule | PMID
MNXR2184_i: D-fructose-1,6-bisphosphate D-glyceraldehyde-3-phosphate-lyase (glycerone-phosphate-forming) | D-fructofuranose 1,6-bisphosphate(4-) ⇌ D-glyceraldehyde 3-phosphate + glycerone phosphate | intracellular | 4.1.2.13 | H924_11675 | -
MNXR1794_i: 2-deoxy-D-ribose-5-phosphate acetaldehyde-lyase (D-glyceraldehyde-3-phosphate-forming) | D-glyceraldehyde 3-phosphate + acetaldehyde ⇌ 2-deoxy-D-ribofuranose 5-phosphate(2-) | intracellular | 4.1.2.4 | H924_01700 | -
MNXR34453_i: R02750 | H(+) + 2-deoxy-D-ribofuranose 5-phosphate(2-) + ADP ⇌ ATP + Deoxyribose | intracellular | 2.7.1.15 | H924_06295 | -
MNXR56324_i: Sedoheptulose-7-phosphate:D-glyceraldehyde-3-phosphate glycolaldehyde transferase | sedoheptulose 7-phosphate(2-) + D-glyceraldehyde 3-phosphate ⇌ D-xylulose 5-phosphate(2-) + D-ribose 5-phosphate | intracellular | 2.2.1.1 | H924_07450 | -
MNXR55861_i: ATP:D-ribose-5-phosphate diphosphotransferase | H(+) + AMP + 5-phosphoribosyl diphosphate ⇌ ATP + D-ribose 5-phosphate | intracellular | 2.7.6.1 | H924_04490 | -
MNXR57089_i: ATP:D-ribose 5-phosphotransferase | H(+) + ADP + D-ribose 5-phosphate ⇌ ATP + beta-D-ribose | intracellular | 2.7.1.15 | H924_06295 | -
MNXR55894_i: D-ribose-5-phosphate aldose-ketose-isomerase | D-ribulose 5-phosphate(2-) ⇌ D-ribose 5-phosphate | intracellular | 5.3.1.20, 5.3.1.6 | H924_10180 | -
MNXR55844_i: D-Ribose 1,5-phosphomutase | alpha-D-ribose 1-phosphate(2-) ⇌ D-ribose 5-phosphate | intracellular | 5.4.2.2, 5.4.2.7 | H924_10675 | -
MNXR4653_i: D-Ribulose-5-phosphate 3-epimerase | D-xylulose 5-phosphate(2-) ⇌ D-ribulose 5-phosphate(2-) | intracellular | 5.1.3.1 | H924_07560 | -
MNXR2793_i: 6-phospho-D-gluconate:NADP+ 2-oxidoreductase (decarboxylating) | CO(2) + D-ribulose 5-phosphate(2-) + NADPH ⇌ 6-phosphonatooxy-D-gluconate + NADP(+) | intracellular | 1.1.1.-, 1.1.1.44 | H924_06685 | -
MNXR4190_i: 6-Phospho-D-glucono-1,5-lactone lactonohydrolase | H2O + 6-O-phosphono-D-glucono-1,5-lactone ⇌ H(+) + 6-phosphonatooxy-D-gluconate | intracellular | 3.1.1.31 | H924_07470 | -
MNXR2794_i: ATP:D-Gluconate 6-phosphotransferase | H(+) + 6-phosphonatooxy-D-gluconate + ADP ⇌ ATP + D-gluconate | intracellular | 2.7.1.12 | H924_10455 or H924_12610 | -
MNXR2456_i: D-glucose-6-phosphate:NADP+ 1-oxidoreductase | H(+) + 6-O-phosphono-D-glucono-1,5-lactone + NADPH ⇌ NADP(+) + beta-D-glucose 6-phosphate(2-) | intracellular | 1.1.1.49 | H924_07460 | -
MNXR6501_i: alpha-D-Glucose 6-phosphate ketol-isomerase | alpha-D-glucose 6-phosphate(2-) ⇌ beta-D-glucose 6-phosphate(2-) | intracellular | 5.1.3.15, 5.3.1.9 | H924_04090 or H924_09785 | -
MNXR35646_i: D-Fructose 6-phosphate:D-glyceraldehyde-3-phosphate glycolaldehyde transferase | D-xylulose 5-phosphate(2-) + D-erythrose 4-phosphate(2-) ⇌ D-glyceraldehyde 3-phosphate + beta-D-fructofuranose 6-phosphate(2-) | intracellular | 2.2.1.1 | H924_07450 | -
MNXR35645_i: sedoheptulose-7-phosphate:D-glyceraldehyde-3-phosphate glyceronetransferase | D-erythrose 4-phosphate(2-) + beta-D-fructofuranose 6-phosphate(2-) ⇌ sedoheptulose 7-phosphate(2-) + D-glyceraldehyde 3-phosphate | intracellular | 2.2.1.2 | H924_07455 | -
MNXR39694_i: ATP:D-fructose-6-phosphate 1-phosphotransferase | H(+) + D-fructofuranose 1,6-bisphosphate(4-) + ADP ⇌ ATP + beta-D-fructofuranose 6-phosphate(2-) | intracellular | 2.7.1.11 | H924_05790 or H924_04750 | -
MNXR39683_i: D-Fructose-1,6-bisphosphate 1-phosphohydrolase | H2O + D-fructofuranose 1,6-bisphosphate(4-) ⇌ beta-D-fructofuranose 6-phosphate(2-) + phosphate | intracellular | 3.1.3.11 | H924_04750 or H924_05790 | -
MNXR35757_i: alpha-D-Glucose 6-phosphate ketol-isomerase | beta-D-fructofuranose 6-phosphate(2-) ⇌ alpha-D-glucose 6-phosphate(2-) | intracellular | 5.3.1.9 | H924_04090 | -
MNXR39702_i: ADP:D-fructose-6-phosphate 1-phosphotransferase | H(+) + AMP + D-fructofuranose 1,6-bisphosphate(4-) ⇌ ADP + beta-D-fructofuranose 6-phosphate(2-) | intracellular | 2.7.1.146 | H924_04750 or H924_05790 | -

Genes: H924_11675, H924_05790, H924_04750, H924_04090, H924_09785, H924_06295, H924_01700, H924_04490, H924_07450, H924_10180, H924_07560, H924_06685, H924_07470, H924_07460, H924_10455, H924_12610, H924_07455, H924_10675